Model Exported from COBRA Toolbox (emilpaulitz/PCM): MetaCyc:L-serine biosynthesis I
Organism: Arabidopsis thaliana
3 reactions and 2 genes.

- H2O, water + O-Phosphoserine -> Orthophosphate + Serine in the chloroplast. O-phospho-L-serine phosphohydrolase (EC 3.1.3.3), encoded by AXG93_3217s1560.
- NAD+ + 3-Phosphoglycerate <-> NADH + H+, proton + 3-Phosphohydroxypyruvate in the chloroplast. 3-Phospho-D-glycerate:NAD+ 2-oxidoreductase (EC 1.1.1.95), encoded by AXG93_1333s1150.
- alpha-Ketoglutarate, 2-Oxoglutarate + O-Phosphoserine <-> Glutamate + 3-Phosphohydroxypyruvate in the chloroplast. 3-Phosphoserine:2-oxoglutarate aminotransferase (EC 2.6.1.52), no gene assigned.

Genes: AXG93_3217s1560, AXG93_1333s1150